pyrophosphate recycling in an organism or community that the file does not name
Subsystem of Model Exported from COBRA Toolbox (emilpaulitz/PCM), a genome-scale metabolic model of an organism or community that the file does not name. It holds 3 reactions and 2 genes.

- H2O, water + Diphosphate, Pyrophosphate + 0.641736 prot_G01521 → 2 Orthophosphate + H+, proton in the chloroplast. inorganic PPiase (EC 3.6.1.1), encoded by ATZin9_5G17950.
- Uridine triphosphate + H+, proton + Glucose 1-phosphate + 0.0365369 prot_G00768 → Diphosphate, Pyrophosphate + UDP-Glucose in the chloroplast. UDPG pyrophosphorylase (EC 2.7.7.9), encoded by ATZin9_3G51250.
- Diphosphate, Pyrophosphate + UDP-Glucose + 0.0365369 prot_G00768 → Uridine triphosphate + H+, proton + Glucose 1-phosphate in the chloroplast. UDPG pyrophosphorylase (reversible) (EC 2.7.7.9), encoded by ATZin9_3G51250.